iaz_sbml3 (SystemsBioinformatics/cbmpy): Heme Biosynthesis
Organism: Saccharomyces cerevisiae S288C
4 reactions and 2 genes.
The model file names no subsystems; reactions are grouped by the subsystem or pathway that their identifiers have in BiGG, VMH, KEGG or MetaCyc, so a group may be only a fragment of its pathway.

1. 5 Aminolevulinate mitochondrial transport
   5 Amino 4 oxopentanoate [cytosol] <=> 5 Amino 4 oxopentanoate [mitochondria]

2. protoporphyrinogen IX mitochondrial transport
   Protoporphyrinogen IX [cytosol] <=> Protoporphyrinogen IX [mitochondria]

3. protoporphyrinogen oxidase mitochondrial, EC 1.3.3.4
   3 O2 + 2 Protoporphyrinogen IX => 6 H2O + 2 Protoporphyrin  (mitochondria)
   Genes: HEM14 [YER014W]

4. Ferrochelatase mitochondrial, EC 4.99.1.1
   Fe2 + Protoporphyrin => 2 H + Protoheme  (mitochondria)
   Genes: HEM15 [YOR176W]